One subsystem of output_orthofinder_from_HS (PaulineGHG/aucomana), a genome-scale metabolic model of an organism or community that the file does not name: 3 reactions and 1 gene.

- S-adenosyl-L-methionine + uroporphyrinogen-III → H+ + S-adenosyl-L-homocysteine + precorrin-1 in the cytosol. siroheme synthase, encoded by EC042_3630.
- S-adenosyl-L-methionine + precorrin-1 → S-adenosyl-L-homocysteine + precorrin-2 in the cytosol. siroheme synthase, encoded by EC042_3630.
- NAD+ + precorrin-2 → 2 H+ + sirohydrochlorin + NADH in the cytosol. siroheme synthase, encoded by EC042_3630.

Subsystem: factor 430 biosynthesis